Vitamin B6 metabolism in Klebsiella variicola (strain At-22)
Subsystem of Path2Models BMID000000141121, a genome-scale metabolic model of Klebsiella variicola (strain At-22). It holds 18 reactions and 22 genes.
The model assigns no subsystems; reactions are grouped by the KEGG pathway of their KEGG reaction, so a group may be only a fragment of its pathway. Arrows are two-way because the pipeline did not curate directions.

1. Pyridoxamine-5'-phosphate:oxygen oxidoreductase (deaminating) (MNXR4532_i), EC 1.4.3.5
   H2O + pyridoxamine 5'-phosphate(1-) + dioxygen ⇌ NH4(+) + pyridoxal 5'-phosphate + hydrogen peroxide  (intracellular)
   Genes: Kvar_2327 or MetaCyc_GHXG_67_MONOMER or MetaCyc_GHXG_2374_MONOMER
   KEGG R00277

2. Pyridoxamine:oxygen oxidoreductase (deaminating) (MNXR14875_i), EC 1.4.3.5
   H2O + dioxygen + pyridoxaminium(1+) ⇌ NH4(+) + hydrogen peroxide + pyridoxal  (intracellular)
   Genes: Kvar_2327
   KEGG R01710

3. ATP:pyridoxal 5'-phosphotransferase (MNXR4538_i), EC 2.7.1.35
   H(+) + pyridoxal 5'-phosphate + ADP ⇌ ATP + pyridoxal  (intracellular)
   Genes: Kvar_1290 or Kvar_2329 or MetaCyc_GHXG_1316_MONOMER or MetaCyc_GHXG_2376_MONOMER
   KEGG R00174

4. Pyridoxine:oxygen oxidoreductase (deaminating) (MNXR4540_i), EC 1.1.3.12, 1.4.3.5
   dioxygen + pyridoxine ⇌ hydrogen peroxide + pyridoxal  (intracellular)
   Genes: Kvar_2327
   KEGG R01711

5. Pyridoxine:NADP+ 4-oxidoreductase (MNXR6914_i), EC 1.1.1.65
   H(+) + pyridoxal + NADPH ⇌ pyridoxine + NADP(+)  (intracellular)
   Genes: Kvar_2327
   KEGG R01708

6. ATP:pyridoxine 5'-phosphotransferase (MNXR4539_i), EC 2.7.1.-, 2.7.1.35
   H(+) + pyridoxine 5'-phosphate(2-) + ADP ⇌ ATP + pyridoxine  (intracellular)
   Genes: Kvar_1290 or Kvar_2329 or MetaCyc_GHXG_1316_MONOMER
   KEGG R01909

7. pyridoxine-5'-phosphate phosphohydrolase (MNXR4141_i), EC 3.1.3.74
   H2O + pyridoxine 5'-phosphate(2-) ⇌ pyridoxine + phosphate  (intracellular)
   Genes: Kvar_1290 or Kvar_2329
   KEGG R01911

8. pyridoxal-5'-phosphate phosphohydrolase (MNXR4543_i), EC 3.1.3.74
   pyridoxal + phosphate ⇌ pyridoxal 5'-phosphate + H2O  (intracellular)
   Genes: Kvar_1290 or Kvar_2329
   KEGG R00173

9. Pyridoxine 5-phosphate:oxygen oxidoreductase (MNXR4138_i), EC 1.4.3.5
   dioxygen + pyridoxine 5'-phosphate(2-) ⇌ pyridoxal 5'-phosphate + hydrogen peroxide  (intracellular)
   Genes: Kvar_2327 or MetaCyc_GHXG_2374_MONOMER
   KEGG R00278

10. ATP:pyridoxal 5'-phosphotransferase (MNXR4534_i), EC 2.7.1.35
   H(+) + pyridoxamine 5'-phosphate(1-) + ADP ⇌ ATP + pyridoxaminium(1+)  (intracellular)
   Genes: Kvar_1290 or Kvar_2329 or MetaCyc_GHXG_1316_MONOMER or MetaCyc_GHXG_2376_MONOMER
   KEGG R02493

11. pyridoxamine-5'-phosphate phosphohydrolase (MNXR3064_i), EC 3.1.3.74
   H2O + pyridoxamine 5'-phosphate(1-) ⇌ pyridoxaminium(1+) + phosphate  (intracellular)
   Genes: Kvar_1290 or Kvar_2329
   KEGG R02494

12. pyridoxine 5'-phosphate synthase (MNXR8716_i), EC 2.6.99.2
   H(+) + 2 H2O + pyridoxine 5'-phosphate(2-) + phosphate ⇌ 3-ammonio-2-oxopropyl phosphate(1-) + 1-deoxy-D-xylulose 5-phosphate(2-)  (intracellular)
   Genes: Kvar_1174 or MetaCyc_GHXG_1200_MONOMER
   KEGG R05838

13. R07406 (MNXR60406_i), EC 1.1.1.262
   2 H(+) + (2S)-2-amino-3-oxo-4-(phosphonatooxy)butanoate ⇌ 3-ammonio-2-oxopropyl phosphate(1-) + CO(2)  (intracellular)
   KEGG R07406

14. O-Phospho-4-hydroxy-L-threonine phospho-lyase (adding water) (MNXR239_i), EC 4.2.3.1
   H2O + 4-(phosphonooxy)-L-threonine ⇌ 4-hydroxy-L-threonine + phosphate  (intracellular)
   Genes: Kvar_4390
   KEGG R05086

15. NAD-dependent threonine 4-phosphate dehydrogenase (MNXR56517_i), EC 1.1.1.262
   2 H(+) + NADH(2-) + (2S)-2-amino-3-oxo-4-(phosphonatooxy)butanoate ⇌ 4-(phosphonooxy)-L-threonine + NAD(+)  (intracellular)
   Genes: Kvar_2704 or Kvar_3259 or Kvar_4334 or MetaCyc_GHXG_2751_MONOMER or MetaCyc_GHXG_3306_MONOMER or MetaCyc_GHXG_4408_MONOMER
   KEGG R05681

16. 4-phospho-D-erythronate:NAD+ 2-oxidoreductase (MNXR4160_i), EC 1.1.1.290
   H(+) + NADH(2-) + (R)-3-hydroxy-2-oxo-4-(phosphonatoooxy)butanoate ⇌ 4-O-phosphonato-D-erythronate(3-) + NAD(+)  (intracellular)
   Genes: Kvar_1344 or MetaCyc_GHXG_1377_MONOMER
   KEGG R04210

17. D-erythrose 4-phosphate:NAD+ oxidoreductase (MNXR1822_i), EC 1.2.1.72
   H2O + D-erythrose 4-phosphate(2-) + NAD(+) ⇌ 2 H(+) + NADH(2-) + 4-O-phosphonato-D-erythronate(3-)  (intracellular)
   Genes: Kvar_0712 or MetaCyc_GHXG_723_MONOMER
   KEGG R01825

18. O-Phospho-4-hydroxy-L-threonine:2-oxoglutarate aminotransferase (MNXR32039_i), EC 2.6.1.52
   2-oxoglutarate + 4-(phosphonooxy)-L-threonine ⇌ (R)-3-hydroxy-2-oxo-4-(phosphonatoooxy)butanoate + L-glutamate  (intracellular)
   Genes: Kvar_3441 or MetaCyc_GHXG_3491_MONOMER
   KEGG R05085